Cholesterol biosynthesis 3 (Kandustch-Russell pathway) in Homo sapiens
Subsystem of ecModel (SysBioChalmers/EnzymeConstrained_humanModels), a genome-scale metabolic model of Homo sapiens. It holds 18 reactions and 8 genes.

1. (No1)
   H+ [cytosol] + lanosterol [cytosol] + NADPH [cytosol] + 0.0016244 prot_Q15392 [extracellular] -> 24,25-dihydrolanosterol [cytosol] + NADP+ [cytosol]
   Genes: DHCR24

2. (No1)
   24,25-dihydrolanosterol [cytosol] + H+ [cytosol] + NADPH [cytosol] + O2 [cytosol] + 0.044092 prot_Q16850 [extracellular] -> 4,4-dimethyl-14alpha-hydroxymethyl-5alpha-cholesta-8-en-3beta-ol [cytosol] + H2O [cytosol] + NADP+ [cytosol]
   Genes: CYP51A1

3. (No1)
   4,4-dimethyl-14alpha-hydroxymethyl-5alpha-cholesta-8-en-3beta-ol [cytosol] + H+ [cytosol] + NADPH [cytosol] + O2 [cytosol] + 0.044092 prot_Q16850 [extracellular] -> 4,4-dimethyl-14alpha-formyl-5alpha-cholesta-8-en-3beta-ol [cytosol] + 2 H2O [cytosol] + NADP+ [cytosol]
   Genes: CYP51A1

4. (No1)
   4,4-dimethyl-14alpha-formyl-5alpha-cholesta-8-en-3beta-ol [cytosol] + NADPH [cytosol] + O2 [cytosol] + 0.044092 prot_Q16850 [extracellular] -> 4,4-dimethyl-5alpha-cholesta-8,14-dien-3-beta-ol [cytosol] + formate [cytosol] + H2O [cytosol] + NADP+ [cytosol]
   Genes: CYP51A1

5. (arm)
   4,4-dimethyl-5alpha-cholesta-8,14-dien-3-beta-ol + H+ + NADPH -> pmet_HMR_1540  (cytosol)
   Genes: LBR or TM7SF2

6. (No1)
   0.00429 prot_Q14739 [extracellular] + pmet_HMR_1540 [cytosol] -> 4,4-dimethyl-5alpha-cholesta-8-en-3-beta-ol [cytosol] + NADP+ [cytosol]
   Genes: LBR

7. (No1)
   4,4-dimethyl-5alpha-cholesta-8-en-3-beta-ol [cytosol] + H+ [cytosol] + NADPH [cytosol] + O2 [cytosol] + 1.177e-05 prot_Q15800 [extracellular] -> 4alpha-hydroxymethyl-4beta-methyl-5alpha-cholesta-8-en-3beta-ol [cytosol] + H2O [cytosol] + NADP+ [cytosol]
   Genes: MSMO1

8. (No1)
   4alpha-hydroxymethyl-4beta-methyl-5alpha-cholesta-8-en-3beta-ol [cytosol] + H+ [cytosol] + NADPH [cytosol] + O2 [cytosol] + 1.177e-05 prot_Q15800 [extracellular] -> 4alpha-formyl-4beta-methyl-5alpha-cholesta-8-en-3beta-ol [cytosol] + 2 H2O [cytosol] + NADP+ [cytosol]
   Genes: MSMO1

9. (No1)
   4alpha-formyl-4beta-methyl-5alpha-cholesta-8-en-3beta-ol [cytosol] + H+ [cytosol] + NADPH [cytosol] + O2 [cytosol] + 1.177e-05 prot_Q15800 [extracellular] -> 4alpha-carboxy-4beta-methyl-5alpha-cholesta-8-en-3beta-ol [cytosol] + H2O [cytosol] + NADP+ [cytosol]
   Genes: MSMO1

10. (No1)
   4alpha-carboxy-4beta-methyl-5alpha-cholesta-8-en-3beta-ol [cytosol] + NADP+ [cytosol] + 1.1067e-06 prot_Q15738 [extracellular] -> 4alpha-methyl-5alpha-cholesta-8-en-3-one [cytosol] + CO2 [cytosol] + H+ [cytosol] + NADPH [cytosol]
   Genes: NSDHL

11. (No1)
   4alpha-methyl-5alpha-cholesta-8-en-3-one [cytosol] + H+ [cytosol] + NADPH [cytosol] + 0.00038052 prot_P56937 [extracellular] -> 4alpha-methyl-cholesta-8-enol [cytosol] + NADP+ [cytosol]
   Genes: HSD17B7

12. (No1)
   4alpha-methyl-cholesta-8-enol [cytosol] + H+ [cytosol] + NADPH [cytosol] + O2 [cytosol] + 1.177e-05 prot_Q15800 [extracellular] -> 4alpha-hydroxymethyl-5alpha-cholesta-8-en-3beta-ol [cytosol] + H2O [cytosol] + NADP+ [cytosol]
   Genes: MSMO1

13. (No1)
   4alpha-hydroxymethyl-5alpha-cholesta-8-en-3beta-ol [cytosol] + H+ [cytosol] + NADPH [cytosol] + O2 [cytosol] + 1.177e-05 prot_Q15800 [extracellular] -> 4alpha-formyl-5alpha-cholesta-8-en-3beta-ol [cytosol] + 2 H2O [cytosol] + NADP+ [cytosol]
   Genes: MSMO1

14. (No1)
   4alpha-formyl-5alpha-cholesta-8-en-3beta-ol [cytosol] + H+ [cytosol] + NADPH [cytosol] + O2 [cytosol] + 1.177e-05 prot_Q15800 [extracellular] -> 4alpha-carboxy-5alpha-cholesta-8-en-3beta-ol [cytosol] + H2O [cytosol] + NADP+ [cytosol]
   Genes: MSMO1

15. (No1)
   4alpha-carboxy-5alpha-cholesta-8-en-3beta-ol [cytosol] + NADP+ [cytosol] + 1.1067e-06 prot_Q15738 [extracellular] -> 5alpha-cholesta-8-en-3-one [cytosol] + CO2 [cytosol] + H+ [cytosol] + NADPH [cytosol]
   Genes: NSDHL

16. (No1)
   5alpha-cholesta-8-en-3-one [cytosol] + H+ [cytosol] + NADPH [cytosol] + 0.00038052 prot_P56937 [extracellular] -> cholestenol [cytosol] + NADP+ [cytosol]
   Genes: HSD17B7

17. (No1)
   cholestenol [cytosol] + 0.00065669 prot_Q15125 [extracellular] -> lathosterol [cytosol]
   Genes: EBP

18. (No2)
   0.00429 prot_O76062 [extracellular] + pmet_HMR_1540 [cytosol] -> 4,4-dimethyl-5alpha-cholesta-8-en-3-beta-ol [cytosol] + NADP+ [cytosol]
   Genes: TM7SF2